L-histidine biosynthesis in an organism or community that the file does not name
Subsystem of metaCyc (sthiele/pyasp), a genome-scale metabolic model of an organism or community that the file does not name. It holds 10 reactions.
The model file names no subsystems; reactions are grouped by the subsystem or pathway that their identifiers have in BiGG, VMH, KEGG or MetaCyc, so a group may be only a fragment of its pathway.

1. L-Histidinal:NAD+ oxidoreductase (HISTALDEHYD-RXN)
   histidinal: C6H10N3O + NAD+: C21H26N7O14P2 + H2O: H2O ⇌ 2 H+: H + L-histidine: C6H9N3O2 + NADH: C21H27N7O14P2  (CCO-CYTOSOL)

2. L-Histidinol:NAD+ oxidoreductase (HISTOLDEHYD-RXN)
   histidinol: C6H12N3O + NAD+: C21H26N7O14P2 ⇌ H+: H + histidinal: C6H10N3O + NADH: C21H27N7O14P2  (CCO-CYTOSOL)

3. Imidazole-glycerol-3-phosphate synthase (GLUTAMIDOTRANS-RXN)
   phosphoribulosylformimino-AICAR-P: C15H22N5O15P2 + L-glutamine: C5H10N2O3 ⇌ 2 H+: H + L-glutamate: C5H8NO4 + D-erythro-imidazole-glycerol-phosphate: C6H9N2O6P + aminoimidazole carboxamide ribonucleotide: C9H13N4O8P  (CCO-CYTOSOL)

4. D-erythro-1-(Imidazol-4-yl)glycerol 3-phosphate hydro-lyase (IMIDPHOSDEHYD-RXN)
   D-erythro-imidazole-glycerol-phosphate: C6H9N2O6P ⇌ imidazole acetol-phosphate: C6H7N2O5P + H2O: H2O  (CCO-CYTOSOL)

5. 5-Amino-2-oxopentanoate:2-oxoglutarate aminotransferase (HISTAMINOTRANS-RXN)
   imidazole acetol-phosphate: C6H7N2O5P + L-glutamate: C5H8NO4 ⇌ L-histidinol-phosphate: C6H11N3O4P + 2-oxoglutarate: C5H4O5  (CCO-CYTOSOL)

6. L-Histidinol-phosphate phosphohydrolase (HISTIDPHOS-RXN)
   L-histidinol-phosphate: C6H11N3O4P + H2O: H2O ⇌ histidinol: C6H12N3O + phosphate: HO4P  (CCO-CYTOSOL)

7. 1-(5-phospho-D-ribosyl)-AMP 1,6-hydrolase (HISTCYCLOHYD-RXN)
   phosphoribosyl-AMP: C15H19N5O14P2 + H2O: H2O ⇌ phosphoribosylformiminoAICAR-phosphate: C15H21N5O15P2  (CCO-CYTOSOL)

8. N-(5'-Phospho-D-ribosylformimino)-5-amino-1- (PRIBFAICARPISOM-RXN)
   H+: H + phosphoribosylformiminoAICAR-phosphate: C15H21N5O15P2 ⇌ phosphoribulosylformimino-AICAR-P: C15H22N5O15P2  (CCO-CYTOSOL)

9. Phosphoribosyl-ATP pyrophosphohydrolase (HISTPRATPHYD-RXN)
   phosphoribosyl-ATP: C15H20N5O20P4 + H2O: H2O ⇌ 2 H+: H + phosphoribosyl-AMP: C15H19N5O14P2 + diphosphate: HO7P2  (CCO-CYTOSOL)

10. 1-(5-Phospho-D-ribosyl)-ATP:pyrophosphate phosphoribosyl-transferase (ATPPHOSPHORIBOSYLTRANS-RXN)
   phosphoribosyl-ATP: C15H20N5O20P4 + diphosphate: HO7P2 ⇌ ATP: C10H13N5O13P3 + 5-phospho-alpha-D-ribose 1-diphosphate: C5H8O14P3  (CCO-CYTOSOL)